Pathway: Integrated stress response (ISR) signaling pathway - Sporosarcina sp. ANT_H38
KEGG pathway spoh04156
Organism: Sporosarcina sp. ANT_H38 (Prokaryotes > Bacteria > Bacilli > Sporosarcina)
Genes are placed on KEGG's reference pathway by orthology. The organism may not use every step.
Only part of this genome's gene assignments is listed here.
Class: Cellular Processes > Cell growth and death

## Genes
dnaK (GGGNBK_14155): molecular chaperone DnaK [K04043]
groL (GGGNBK_21675): chaperonin GroEL [K04077; EC 5.6.1.7]
